Chloroalkane and chloroalkene degradation - Francisella philomiragia GA01-2801
KEGG pathway fpj00625
Organism: Francisella philomiragia GA01-2801 (Prokaryotes > Bacteria > other Gammaproteobacteria > Francisella)
Derived from the reference map by orthology, which does not show that the pathway is active here.
Class: Metabolism > Xenobiotics biodegradation and metabolism

[Reactions]
trans-3-Chloro-2-propene-1-ol => trans-3-Chloroallyl aldehyde. trans-3-Chloro-2-propene-1-ol + NAD+ <=> trans-3-Chloroallyl aldehyde + NADH + H+ (R05233, EC 1.1.1.1). Catalysed by S-(hydroxymethyl)glutathione dehydrogenase / alcohol dehydrogenase: LA02_33.
cis-3-Chloro-2-propene-1-ol => cis-3-Chloroallyl aldehyde. cis-3-Chloro-2-propene-1-ol + NAD+ <=> cis-3-Chloroallyl aldehyde + NADH + H+ (R05234, EC 1.1.1.1). Catalysed by S-(hydroxymethyl)glutathione dehydrogenase / alcohol dehydrogenase: LA02_33.
